GCA_003086375-draft (mjrimon/Sulfolobus-panGEM): TCA cycle V (2-oxoglutarate synthase)
Organism: an organism or community that the file does not name
17 reactions and 6 genes.

reaction | equation | compartment | EC | gene rule | PMID
rxn00256_c0: acetyl-CoA:oxaloacetate C-acetyltransferase (thioester-hydrolysing) | H2O + Acetyl-CoA + Oxaloacetate -> H+ + CoA + Citrate | cytosol | 2.3.3.3, 2.3.3.16, 2.3.3.1, 4.1.3.7 | PVU70854.1 | -
rxn00973_c0: citrate hydroxymutase | Citrate <-> Isocitrate | cytosol | 4.2.1.3, 4.2.1.4 | PVU70996.1 | -
rxn01388_c0: isocitrate hydro-lyase (cis-aconitate-forming) | Isocitrate <-> H2O + cis-Aconitate | cytosol | 4.2.1.3, 4.2.1.4 | PVU70996.1 | -
rxn00974_c0: citrate hydro-lyase (cis-aconitate-forming) | Citrate <-> H2O + cis-Aconitate | cytosol | 4.2.1.3, 4.2.1.4 | PVU70996.1 | -
rxn15280_c0: isocitrate hydro-lyase (cis-aconitate-forming) | D-threo-Isocitric acid <-> H2O + cis-Aconitate | cytosol | 4.2.1.3, 4.2.1.4 | PVU70996.1 | -
rxn15281_c0: isocitrate hydro-lyase (cis-aconitate-forming) | D-erythro-Isocitric acid <-> H2O + cis-Aconitate | cytosol | 4.2.1.3, 4.2.1.4 | PVU70996.1 | -
rxn15171_c0: citrate hydroxymutase | Citrate <-> D-threo-Isocitric acid | cytosol | 4.2.1.3, 4.2.1.4 | PVU70996.1 | -
rxn15172_c0: citrate hydroxymutase | Citrate <-> D-erythro-Isocitric acid | cytosol | 4.2.1.3, 4.2.1.4 | PVU70996.1 | -
rxn00799_c0: (S)-malate hydro-lyase (fumarate-forming) | L-Malate <-> H2O + Fumarate | cytosol | 4.2.1.2 | PVU70600.1 | -
rxn08527_c0: fumarate reductase | Fumarate + Menaquinol 8 -> Succinate + Menaquinone 8 | cytosol | 1.3.5.1 | PVU70843.1 | -
rxn00285_c0: Succinate:CoA ligase (ADP-forming) | ATP + CoA + Succinate <-> ADP + Phosphate + Succinyl-CoA | cytosol | 6.2.1.5 | PVU70777.1 and PVU70778.1 | -
rxn09272_c0: fumarate reductase complex (i.e. FRD, involved in anaerobic respiration, repressed in aerobic respiration) | Succinate + Ubiquinone-8 -> Fumarate + Ubiquinol-8 | cytosol | 1.3.5.1 | PVU70843.1 | -
rxn08528_c0: fumarate reductase | Fumarate + 2-Demethylmenaquinol 8 -> Succinate + 2-Demethylmenaquinone 8 | cytosol | 1.3.5.1 | PVU70843.1 | -
rxn09417_c0: Succinic dehydrogenase | Succinate + Ubiquinone-6 -> Fumarate + Ubiquinol-6 | cytosol | 1.3.5.1 | PVU70843.1 | -
rxn13706_c0: succinate dehydrogenase (menaquinol 7:0 proton) | Fumarate [cytosol] + mql7 [extracellular space] <-> Succinate [cytosol] + Menaquinone 7 [extracellular space] | several | 1.3.5.1 | PVU70843.1 | -
rxn13707_c0: succinate dehydrogenase (methylmenaquinol 7: 0proton) | Fumarate [cytosol] + methymenaquinol 7 [extracellular space] -> Succinate [cytosol] + methylmenaquinone 7 [extracellular space] | several | 1.3.5.1 | PVU70843.1 | -
rxn01731_c0: Itaconate:CoA ligase (ADP-forming) | H+ + ATP + CoA + Itaconate <-> ADP + Phosphate + Itaconyl-CoA | cytosol | 6.2.1.5 | PVU70777.1 and PVU70778.1 | -

Genes: PVU70854.1, PVU70777.1, PVU70778.1, PVU70600.1, PVU70996.1, PVU70843.1